Tyrosine metabolism in Escherichia coli 83972
Subsystem of AGORA2 Escherichia coli 83972, a genome-scale metabolic model of Escherichia coli 83972, version 2.01. It holds 9 reactions and 22 genes.

- 3,4-Dihydroxymandelaldehyde + H+ + NADH <=> 3,4-Dihydroxyphenylethyleneglycol + NAD+ in the cytosol. 3, 4-Dihydroxyphenylethyleneglycol:NAD+ Oxidoreductase (EC 1.1.1.1), encoded by WP_000737369.1 or HMPREF0358_RS20730 or HMPREF0358_RS19845 or WP_000234746.1 or HMPREF0358_RS07495 or HMPREF0358_RS16055 or HMPREF0358_RS11445 or HMPREF0358_RS12885 or HMPREF0358_RS09240 or WP_001528388.1.
- L-Arogenate + NAD+ <=> CO2 + NADH + L-tyrosine in the cytosol. Arogenate dehydrogenase (NAD+) (EC 1.3.1.43), encoded by 525281.3.4369_10_23.peg.
- S-Adenosyl-L-methionine + NADPH + L-tyrosine <=> 5-Deoxyadenosine + H+ + Iminoglycine + L-methionine + NADP+ + p-Cresol in the cytosol. 2-iminoacetate synthase, encoded by 525281.3.4735.peg.
- 2-Oxoglutarate + L-tyrosine <=> 3-(4-hydroxyphenyl)pyruvate + L-glutamate in the cytosol. Tyrosine Transaminase (EC 2.6.1.1, 2.6.1.5, 2.6.1.57, 2.6.1.9), encoded by 525281.3.1837_16.peg or 525281.3.1926_21.peg or 525281.3.2024_16_21.peg or 525281.3.2024_16_21.peg or 525281.3.32_21.peg or 525281.3.3818_20.peg or 525281.3.4405_21.peg.
- 3-(4-hydroxyphenyl)pyruvate + O2 => CO2 + homogentisate in the cytosol. 4-Hydroxyphenylpyruvate:Oxygen Oxidoreductase (EC 1.13.11.27), encoded by HMPREF0358_RS15755 or HMPREF0358_RS15755.
- 2 3-(4-hydroxyphenyl)pyruvate + O2 => 2 4-hydroxyphenylacetate + 2 CO2 in the cytosol. 4-Hydroxyphenylpyruvate:oxygen oxidoreductase (decarboxylating), encoded by WP_000815365.1.
- Maleylpyruvate <=> 3-Fumarylpyruvate in the cytosol. 3-Maleylpyruvate cis-trans-isomerase, encoded by WP_000861334.1.
- NAD+ + Prephenate => 3-(4-hydroxyphenyl)pyruvate + CO2 + NADH in the cytosol. prephenate dehydrogenase (EC 1.3.1.12), encoded by 525281.3.4369_10_23.peg.
- NADP+ + Prephenate => 3-(4-hydroxyphenyl)pyruvate + CO2 + NADPH in the cytosol. PrephenateNADP+ oxidoreductase(decarboxylating) (EC 1.3.1.13), encoded by HMPREF0358_RS02970.

Genes: 525281.3.4735.peg, WP_000737369.1, HMPREF0358_RS20730, HMPREF0358_RS19845, WP_000234746.1, HMPREF0358_RS07495, HMPREF0358_RS16055, HMPREF0358_RS11445, HMPREF0358_RS12885, HMPREF0358_RS09240, WP_001528388.1, HMPREF0358_RS15755, WP_000815365.1, 525281.3.4369_10_23.peg, WP_000861334.1, HMPREF0358_RS02970, 525281.3.1837_16.peg, 525281.3.1926_21.peg, 525281.3.2024_16_21.peg, 525281.3.32_21.peg, 525281.3.3818_20.peg, 525281.3.4405_21.peg